KBase model GCF_000092225.1: Reactions with no subsystem (part 2 of 2)
Organism: Tsukamurella paurometabola DSM 20162
201 reactions and 207 genes.

96. 10-methyl-dodecanoyl-ACP:malonyl-[acyl-carrier-protein] C-acyltransferase (decarboxylating) (rxn05375_c0), EC 2.3.1.0
   Malonyl-acyl-carrierprotein- + 10-methyl-dodecanoyl-ACP → CO2 + ACP + 12-methyl-3-oxo-tetra-decanoyl-ACP  (cytosol)
   Genes: TPAU_RS13635 and TPAU_RS12355 and TPAU_RS11170

97. 12-methyl-3-oxo-tetra-decanoyl-ACP:NADP+ oxidoreductase (rxn05376_c0), EC 1.1.1.0
   NADPH + H+ + 12-methyl-3-oxo-tetra-decanoyl-ACP ⇌ NADP + 12-methyl-3-hydroxy-tetra-decanoyl-ACP  (cytosol)
   Genes: TPAU_RS10425 and TPAU_RS09290 and TPAU_RS18045 and TPAU_RS19030 and TPAU_RS11165 and TPAU_RS09270 and TPAU_RS02075 and TPAU_RS19025 and TPAU_RS08470 and TPAU_RS13505

98. 12-methyl-3-hydroxy-tetra-decanoyl-ACP hydro-lyase (rxn05377_c0), EC 4.2.1.0
   12-methyl-3-hydroxy-tetra-decanoyl-ACP → H2O + 12-methyl-trans-tetra-dec-2-enoyl-ACP  (cytosol)

99. 12-methyl-trans-tetra-dec-2-enoyl-ACP:NAD+ oxidoreductase (A-specific) (rxn05437_c0), EC 1.3.1.0
   NADH + H+ + 12-methyl-trans-tetra-dec-2-enoyl-ACP → NAD + 12-methyl-tetra-decanoyl-ACP  (cytosol)
   Genes: TPAU_RS10430

100. 12-methyl-tetra-decanoyl-ACP:malonyl-[acyl-carrier-protein] C-acyltransferase (decarboxylating) (rxn05379_c0), EC 2.3.1.0
   Malonyl-acyl-carrierprotein- + 12-methyl-tetra-decanoyl-ACP → CO2 + ACP + 14-methyl-3-oxo-hexa-decanoyl-ACP  (cytosol)
   Genes: TPAU_RS13635 and TPAU_RS12355 and TPAU_RS11170

101. 14-methyl-3-oxo-hexa-decanoyl-ACP:NADP+ oxidoreductase (rxn05380_c0), EC 1.1.1.0
   NADPH + H+ + 14-methyl-3-oxo-hexa-decanoyl-ACP ⇌ NADP + 14-methyl-3-hydroxy-hexa-decanoyl-ACP  (cytosol)
   Genes: TPAU_RS10425 and TPAU_RS09290 and TPAU_RS18045 and TPAU_RS19030 and TPAU_RS11165 and TPAU_RS09270 and TPAU_RS02075 and TPAU_RS19025 and TPAU_RS08470 and TPAU_RS13505

102. 14-methyl-3-hydroxy-hexa-decanoyl-ACP hydro-lyase (rxn05381_c0), EC 4.2.1.0
   14-methyl-3-hydroxy-hexa-decanoyl-ACP → H2O + 14-methyl-trans-hexa-dec-2-enoyl-ACP  (cytosol)

103. 14-methyl-trans-hexa-dec-2-enoyl-ACP:NAD+ oxidoreductase (A-specific) (rxn05438_c0), EC 1.3.1.0
   NADH + H+ + 14-methyl-trans-hexa-dec-2-enoyl-ACP → NAD + 14-methyl-hexa-decanoyl-ACP  (cytosol)
   Genes: TPAU_RS10430

104. anteisoheptadecanoyl-lipoteichoic acid synthesis (n=24), linked, N-acetylglucosamine substituted (rxn10311_c0), EC 2.7.8.-
   24 UDP-N-acetylglucosamine + Anteisoheptadecanoyllipoteichoic acid (n=24), linked, unsubstituted ⇌ 24 UDP + Anteisoheptadecanoyllipoteichoic acid (n=24), linked, N-acetyl-D-glucosamine  (cytosol)
   Genes: TPAU_RS06235

105. citrate hydroxymutase (rxn00973_c0), EC 4.2.1.3
   Citrate ⇌ Isocitrate  (cytosol)
   Genes: TPAU_RS10395

106. (S,S)-Butane-2,3-diol:NAD+ oxidoreductase (rxn02632_c0)
   NAD + (S,S)-2,3-Butanediol ⇌ NADH + H+ + (S)-Acetoin  (cytosol)
   Genes: TPAU_RS11400

107. DNA replication (rxn13783_c0)
   → DNA replication  (cytosol)
   Genes: TPAU_RS20840 and TPAU_RS13710 and TPAU_RS13105 and TPAU_RS21840 and TPAU_RS19055 and TPAU_RS07960 and TPAU_RS20080 and TPAU_RS00010 and TPAU_RS14750 and TPAU_RS14015 and TPAU_RS19380 and TPAU_RS14520 and TPAU_RS00055 and TPAU_RS12880 and TPAU_RS19370 and TPAU_RS00050 and TPAU_RS11875 and TPAU_RS00020 and TPAU_RS16625 and TPAU_RS11870

108. rxn12008 (rxn12008_c0), EC 2.5.1.-
   Isopentenyldiphosphate + all-trans-Heptaprenyl diphosphate → PPi + H+ + Farnesylfarnesylgeraniol  (cytosol)
   Genes: TPAU_RS03600

109. (E)-octaprenyl-diphosphate:isopentenyl-diphosphate octaprenyltranstransferase (rxn05028_c0), EC 2.5.1.-, 2.5.1.84, 2.5.1.85
   Isopentenyldiphosphate + Farnesylfarnesylgeraniol → PPi + H+ + Solanesyl diphosphate  (cytosol)
   Genes: TPAU_RS03600

110. aminopeptidase (rxn12637_c0), EC 3.4.13.18
   H2O + gly-asp-L ⇌ Glycine + L-Aspartate  (cytosol)
   Genes: (TPAU_RS08490 and TPAU_RS14665 and TPAU_RS16960) or TPAU_RS07615 or TPAU_RS12965 or TPAU_RS07020

111. Gly-Phe aminopeptidase (rxn12846_c0), EC 3.4.11.2
   H2O + Gly-Phe ⇌ Glycine + L-Phenylalanine  (cytosol)
   Genes: (TPAU_RS08490 and TPAU_RS14665 and TPAU_RS16960) or TPAU_RS07615 or TPAU_RS12965 or TPAU_RS07020

112. aminopeptidase (rxn12641_c0), EC 3.4.13.18
   H2O + L-alanylglycine ⇌ Glycine + L-Alanine  (cytosol)
   Genes: (TPAU_RS14665 and TPAU_RS08490 and TPAU_RS16960) or TPAU_RS07615 or TPAU_RS12965 or TPAU_RS07020

113. Gly-Try aminopeptidase (rxn12847_c0), EC 3.4.11.2
   H2O + Gly-Tyr ⇌ Glycine + L-Tyrosine  (cytosol)
   Genes: (TPAU_RS08490 and TPAU_RS14665 and TPAU_RS16960) or TPAU_RS07615 or TPAU_RS12965 or TPAU_RS07020

114. aminopeptidase (rxn12646_c0), EC 3.4.13.18
   H2O + Gly-Gln ⇌ Glycine + L-Glutamine  (cytosol)
   Genes: (TPAU_RS14665 and TPAU_RS08490 and TPAU_RS16960) or TPAU_RS07615 or TPAU_RS12965 or TPAU_RS07020

115. Gly-Cys aminopeptidase (rxn12844_c0), EC 3.4.11.2
   H2O + Gly-Cys ⇌ Glycine + L-Cysteine  (cytosol)
   Genes: (TPAU_RS08490 and TPAU_RS14665 and TPAU_RS16960) or TPAU_RS07615 or TPAU_RS12965 or TPAU_RS07020

116. methionyl aminopeptidase (rxn12634_c0)
   H2O + gly-glu-L ⇌ L-Glutamate + Glycine  (cytosol)
   Genes: (TPAU_RS08490 and TPAU_RS14665 and TPAU_RS16960) or TPAU_RS07615 or TPAU_RS12965 or TPAU_RS07020

117. 10-Formyltetrahydrofolate:L-glutamate ligase (ADP-forming) (rxn01210_c0), EC 6.3.2.12, 6.3.2.17
   ATP + L-Glutamate + 10-Formyltetrahydrofolate → ADP + Phosphate + H+ + 10-Formyl-THF-L-glutamate  (cytosol)
   Genes: TPAU_RS07380

118. methionyl aminopeptidase (rxn12640_c0)
   H2O + ala-L-glu-L ⇌ L-Glutamate + L-Alanine  (cytosol)
   Genes: (TPAU_RS08490 and TPAU_RS14665 and TPAU_RS16960) or TPAU_RS07615 or TPAU_RS12965 or TPAU_RS07020

119. 4-Hydroxy-L-glutamate:2-oxoglutarate aminotransferase (rxn02339_c0), EC 2.6.1.23
   2-Oxoglutarate + 4-Hydroxy-L-glutamate ⇌ L-Glutamate + 4-Hydroxy-2-oxoglutarate  (cytosol)
   Genes: TPAU_RS04950 and TPAU_RS04140 and TPAU_RS19950

120. gamma-glutamyltranspeptidase family protein (rxn02792_c0), EC 2.3.2.2
   L-Glutamate + H+ + L-3-Cyanoalanine → H2O + CO2 + gamma-Glutamyl-3-aminopropiononitrile  (cytosol)
   Genes: TPAU_RS12735

121. methionyl aminopeptidase (rxn12644_c0)
   H2O + ala-L-Thr-L ⇌ L-Alanine + L-Threonine  (cytosol)
   Genes: (TPAU_RS14665 and TPAU_RS08490 and TPAU_RS16960) or TPAU_RS07615 or TPAU_RS12965 or TPAU_RS07020

122. aminopeptidase (rxn12639_c0), EC 3.4.13.18
   H2O + Ala-Gln ⇌ L-Alanine + L-Glutamine  (cytosol)
   Genes: (TPAU_RS14665 and TPAU_RS08490 and TPAU_RS16960) or TPAU_RS07615 or TPAU_RS12965 or TPAU_RS07020

123. aminopeptidase (rxn12633_c0), EC 3.4.13.18
   H2O + ala-L-asp-L ⇌ L-Alanine + L-Aspartate  (cytosol)
   Genes: (TPAU_RS14665 and TPAU_RS08490 and TPAU_RS16960) or TPAU_RS07615 or TPAU_RS12965 or TPAU_RS07020

124. aminopeptidase (rxn12642_c0), EC 3.4.13.18
   H2O + Ala-His ⇌ L-Alanine + L-Histidine  (cytosol)
   Genes: (TPAU_RS14665 and TPAU_RS08490 and TPAU_RS16960) or TPAU_RS07615 or TPAU_RS12965 or TPAU_RS07020

125. methionyl aminopeptidase (rxn12636_c0)
   H2O + H+ + met-L-ala-L ⇌ L-Alanine + L-Methionine  (cytosol)
   Genes: (TPAU_RS14665 and TPAU_RS08490 and TPAU_RS16960) or TPAU_RS07615 or TPAU_RS12965 or TPAU_RS07020

126. aminopeptidase (rxn12635_c0), EC 3.4.13.18
   H2O + Gly-Met ⇌ Glycine + L-Methionine  (cytosol)
   Genes: (TPAU_RS14665 and TPAU_RS08490 and TPAU_RS16960) or TPAU_RS07615 or TPAU_RS12965 or TPAU_RS07020

127. Gly-Leu aminopeptidase (rxn12845_c0), EC 3.4.11.2
   H2O + Gly-Leu ⇌ Glycine + L-Leucine  (cytosol)
   Genes: (TPAU_RS14665 and TPAU_RS08490 and TPAU_RS16960) or TPAU_RS07615 or TPAU_RS12965 or TPAU_RS07020

128. methionyl aminopeptidase (rxn12645_c0)
   H2O + gly-asn-L ⇌ Glycine + L-Asparagine  (cytosol)
   Genes: (TPAU_RS08490 and TPAU_RS14665 and TPAU_RS16960) or TPAU_RS07615 or TPAU_RS12965 or TPAU_RS07020

129. NAD kinase (dTTP) (rxn10060_c0), EC 2.7.1.23
   NAD + TTP ⇌ NADP + H+ + dTDP  (cytosol)
   Genes: TPAU_RS11920

130. palmitoyl-lipoteichoic acid synthesis (n=24), linked, N-acetylglucosamine substituted (rxn10307_c0), EC 2.7.8.-
   24 UDP-N-acetylglucosamine + Palmitoyllipoteichoic acid (n=24), linked, unsubstituted ⇌ 24 UDP + Palmitoyllipoteichoic acid (n=24), linked, N-acetyl-D-glucosamine  (cytosol)
   Genes: TPAU_RS06235

131. methionyl aminopeptidase (rxn12638_c0)
   H2O + gly-pro-L → Glycine + L-Proline  (cytosol)
   Genes: (TPAU_RS14665 and TPAU_RS08490 and TPAU_RS16960) or TPAU_RS07615 or TPAU_RS12965 or TPAU_RS07020

132. (S)-2-methylbutanoyl-CoA:oxygen 2,3-oxidoreductase (rxn02268_c0), EC 1.3.99.2
   O2 + 2 2-Methylbutyryl-CoA → 2 H2O + 2 Tiglyl-CoA  (cytosol)
   Genes: (TPAU_RS06620 and TPAU_RS09255 and TPAU_RS05285 and TPAU_RS19200 and TPAU_RS12500) or (TPAU_RS12670 and TPAU_RS12675 and TPAU_RS20600)

133. FACOAL150(anteiso) (rxn05248_c0), EC 6.2.1.3
   ATP + CoA + fa4 → PPi + AMP + fa4coa  (cytosol)
   Genes: TPAU_RS13405 and TPAU_RS21885 and TPAU_RS19180 and TPAU_RS19840 and TPAU_RS16570 and TPAU_RS14445 and TPAU_RS20530 and TPAU_RS06375 and TPAU_RS06895

134. anteisopentadecanoyl-lipoteichoic acid synthesis (n=24), linked, N-acetylglucosamine substituted (rxn10314_c0), EC 2.7.8.-
   24 UDP-N-acetylglucosamine + Anteisopentadecanoyllipoteichoic acid (n=24), linked, unsubstituted ⇌ 24 UDP + Anteisopentadecanoyllipoteichoic acid (n=24), linked, N-acetyl-D-glucosamine  (cytosol)
   Genes: TPAU_RS06235

135. NCAIR synthetase and NCAIR mutase (rxn05229_c0)
   ATP + H2CO3 + AIR → ADP + Phosphate + H+ + 5'-Phosphoribosyl-4-carboxy-5-aminoimidazole  (cytosol)
   Genes: TPAU_RS05235 and TPAU_RS05240

136. FMN-dependent monooxygenase (hexanesulfonate) (rxn10067_c0)
   O2 + FMNH2 + hexanesulfonate → H2O + FMN + H+ + Sulfite + hexanal  (cytosol)
   Genes: TPAU_RS06890

137. sulphite reductase (rxn05902_c0), EC 1.8.7.1
   3 H2O + H2S + 3 Oxidizedferredoxin ⇌ 6 H+ + Sulfite + 3 Reducedferredoxin  (cytosol)
   Genes: TPAU_RS13870

138. 14-methyl-trans-pentadec-2-enoyl-ACP:NAD+ oxidoreductase (A-specific) (rxn05450_c0), EC 1.3.1.0
   NADH + H+ + 14-methyl-trans-pentadec-2-enoyl-ACP → NAD + 14-methyl-pentadecanoyl-ACP  (cytosol)
   Genes: TPAU_RS10430

139. 4-amino-5-hydroxymethyl-2-methylpyrimidine synthetase (rxn09997_c0)
   H2O + AIR ⇌ 0.5 O2 + Phosphate + H+ + Glycolaldehyde + Toxopyrimidine  (cytosol)
   Genes: TPAU_RS18690

140. Acetyl-CoA:carbon-dioxide ligase (ADP-forming) (rxn06673_c0), EC 6.4.1.2
   Acetyl-CoA + Carboxybiotin-carboxyl-carrier protein → Malonyl-CoA + Holo-[carboxylase]  (cytosol)
   Genes: TPAU_RS09525 and TPAU_RS04255 and TPAU_RS05205

141. 10-methyl-trans-undec-2-enoyl-ACP:NAD+ oxidoreductase (A-specific) (rxn05448_c0), EC 1.3.1.0
   NADH + H+ + 10-methyl-trans-undec-2-enoyl-ACP → NAD + 10-methyl-undecanoyl-ACP  (cytosol)
   Genes: TPAU_RS10430

142. 10-methyl-undecanoyl-ACP:malonyl-[acyl-carrier-protein] C-acyltransferase (decarboxylating) (rxn05425_c0), EC 2.3.1.0
   Malonyl-acyl-carrierprotein- + 10-methyl-undecanoyl-ACP → CO2 + ACP + 12-methyl-3-oxo-tridecanoyl-ACP  (cytosol)
   Genes: TPAU_RS13635 and TPAU_RS12355 and TPAU_RS11170

143. 12-methyl-3-oxo-tridecanoyl-ACP:NADP+ oxidoreductase (rxn05426_c0), EC 1.1.1.0
   NADPH + H+ + 12-methyl-3-oxo-tridecanoyl-ACP ⇌ NADP + 12-methyl-3-hydroxy-tridecanoyl-ACP  (cytosol)
   Genes: TPAU_RS10425 and TPAU_RS09290 and TPAU_RS18045 and TPAU_RS19030 and TPAU_RS11165 and TPAU_RS09270 and TPAU_RS02075 and TPAU_RS19025 and TPAU_RS08470 and TPAU_RS13505

144. 6-methyl-trans-hept-2-enoyl-ACP:NAD+ oxidoreductase (A-specific) (rxn05446_c0), EC 1.3.1.0
   NADH + H+ + 6-methyl-trans-hept-2-enoyl-ACP → NAD + 6-methyl-heptanoyl-ACP  (cytosol)
   Genes: TPAU_RS10430

145. 6-methyl-heptanoyl-ACP:malonyl-[acyl-carrier-protein] C-acyltransferase (decarboxylating) (rxn05417_c0), EC 2.3.1.0
   Malonyl-acyl-carrierprotein- + 6-methyl-heptanoyl-ACP → CO2 + ACP + 8-methyl-3-oxo-nonanoyl-ACP  (cytosol)
   Genes: TPAU_RS13635 and TPAU_RS12355 and TPAU_RS11170

146. 8-methyl-3-oxo-nonanoyl-ACP:NADP+ oxidoreductase (rxn05418_c0), EC 1.1.1.0
   NADPH + H+ + 8-methyl-3-oxo-nonanoyl-ACP ⇌ NADP + 8-methyl-3-hydroxy-nonanoyl-ACP  (cytosol)
   Genes: TPAU_RS10425 and TPAU_RS08470 and TPAU_RS18045 and TPAU_RS19030 and TPAU_RS11165 and TPAU_RS09290 and TPAU_RS09270 and TPAU_RS02075 and TPAU_RS19025 and TPAU_RS13505

147. guanylate kinase (GMP:dATP) (rxn09562_c0)
   H+ + dATP + GMP ⇌ GDP + dADP  (cytosol)
   Genes: TPAU_RS12900

148. RNA transcription (rxn13784_c0)
   → RNA transcription  (cytosol)
   Genes: TPAU_RS03725 and TPAU_RS21195 and TPAU_RS08130 and TPAU_RS16900 and TPAU_RS18905 and TPAU_RS09395 and TPAU_RS03720 and TPAU_RS21105 and TPAU_RS07860 and TPAU_RS08590

149. Ferrocytochrome-c:oxygen oxidoreductase (rxn00058_c0), EC 1.7.2.1, 1.9.3.1
   O2 + 4 H+ + 4 Cytochrome c2+ ⇌ 2 H2O + 4 Cytochrome c3+  (cytosol)
   Genes: TPAU_RS07710 or TPAU_RS14730 or TPAU_RS13465

150. aldehyde dehydrogenase (aminoacetaldehyde, NAD) (rxn05735_c0)
   H2O + NAD + Aminoacetaldehyde → NADH + Glycine + 2 H+  (cytosol)
   Genes: TPAU_RS19750 and TPAU_RS01875 and TPAU_RS00590 and TPAU_RS14435 and TPAU_RS20295 and TPAU_RS20935 and TPAU_RS12795

151. aminopeptidase (rxn12643_c0), EC 3.4.13.18
   H2O + Ala-Leu → L-Alanine + L-Leucine  (cytosol)
   Genes: (TPAU_RS14665 and TPAU_RS08490 and TPAU_RS16960) or TPAU_RS07615 or TPAU_RS12965 or TPAU_RS07020

152. FACOAL170(anteiso) (rxn05251_c0), EC 6.2.1.3
   ATP + CoA + fa12 → PPi + AMP + fa12coa  (cytosol)
   Genes: TPAU_RS13405 and TPAU_RS21885 and TPAU_RS19180 and TPAU_RS19840 and TPAU_RS16570 and TPAU_RS14445 and TPAU_RS20530 and TPAU_RS06375 and TPAU_RS06895

153. Protein biosynthesis (rxn13782_c0)
   → Protein biosynthesis  (cytosol)
   Genes: TPAU_RS14280 and TPAU_RS09830 and TPAU_RS12105 and TPAU_RS16435 and TPAU_RS14420 and TPAU_RS04730 and TPAU_RS16455 and TPAU_RS16990 and TPAU_RS02970 and TPAU_RS13185 and TPAU_RS14370 and TPAU_RS17000 and TPAU_RS08690 and TPAU_RS14425 and TPAU_RS03635 and TPAU_RS16915 and TPAU_RS17145 and TPAU_RS16430 and TPAU_RS17150 and TPAU_RS04310 and TPAU_RS16980 and TPAU_RS09765 and TPAU_RS17090 and TPAU_RS16445 and TPAU_RS06175 and TPAU_RS07405 and TPAU_RS16995 and TPAU_RS20845 and TPAU_RS06140 and TPAU_RS14185 and TPAU_RS00760 and TPAU_RS17160 and TPAU_RS02735 and TPAU_RS17080 and TPAU_RS17330 and TPAU_RS07400 and TPAU_RS08370 and TPAU_RS12100 and TPAU_RS14010 and TPAU_RS16460 and TPAU_RS16895 and TPAU_RS04305 and TPAU_RS03705 and TPAU_RS12060 and TPAU_RS16985 and TPAU_RS17120 and TPAU_RS16910 and TPAU_RS16975 and TPAU_RS12845 and TPAU_RS17325 and TPAU_RS09890 and TPAU_RS16905 and TPAU_RS07375 and TPAU_RS17085 and TPAU_RS08115 and TPAU_RS08180 and TPAU_RS09610 and TPAU_RS17155 and TPAU_RS12065 and TPAU_RS17130 and TPAU_RS11960 and TPAU_RS21060 and TPAU_RS03710 and TPAU_RS17165 and TPAU_RS16920 and TPAU_RS17135 and TPAU_RS20835 and TPAU_RS16450 and TPAU_RS16170 and TPAU_RS20830 and TPAU_RS17140 and TPAU_RS03670 and TPAU_RS17115 and TPAU_RS17075 and TPAU_RS17125

154. FMNH2-dependent monooxygenase (butanesulfonate) (rxn08470_c0), EC 1.14.14.5
   O2 + FMNH2 + butanesulfonate → H2O + FMN + H+ + Sulfite + Butanal  (cytosol)
   Genes: TPAU_RS06890

155. acyl-CoA dehydrogenase (decanoyl-CoA) (rxn10012_c0)
   NADH + H+ + (2E)-Decenoyl-CoA → NAD + Decanoyl-CoA  (cytosol)
   Genes: TPAU_RS06620 and TPAU_RS09255 and TPAU_RS05285 and TPAU_RS19200 and TPAU_RS12500

156. ATP:D-fructose 6-phosphotransferase (rxn00547_c0), EC 2.7.1.1, 2.7.1.4
   ATP + D-Fructose ⇌ ADP + H+ + D-fructose-6-phosphate  (cytosol)
   Genes: TPAU_RS02585

157. D-mannose-6-phosphate aldose-ketose-isomerase (rxn00559_c0), EC 5.3.1.8
   D-mannose-6-phosphate ⇌ D-fructose-6-phosphate  (cytosol)
   Genes: TPAU_RS05940

158. D-glucose-6-phosphate aldose-ketose-isomerase (rxn00558_c0), EC 5.3.1.9
   D-glucose-6-phosphate ⇌ D-fructose-6-phosphate  (cytosol)
   Genes: TPAU_RS16675

159. 2-Acetolactate methylmutase (rxn02187_c0), EC 5.4.99.3
   ALCTT ⇌ 2-Oxo-3-hydroxyisovalerate  (cytosol)
   Genes: TPAU_RS14335

160. 3-Oxooctodecanoyl-ACP:malonyl-[acyl-carrier-protein] C-acyltransferase (decarboxylating) (rxn05460_c0), EC 2.3.1.0
   hexadecanoyl-acp + Malonyl-acyl-carrierprotein- → CO2 + ACP + 3-Oxooctodecanoyl-ACP  (cytosol)
   Genes: TPAU_RS13635 and TPAU_RS12355 and TPAU_RS11170

161. 3-Hydroxyoctodecanoyl-ACP:NADP+ oxidoreductase (rxn05461_c0), EC 1.1.1.0
   NADPH + H+ + 3-Oxooctodecanoyl-ACP ⇌ NADP + 3-Hydroxyoctodecanoyl-ACP  (cytosol)
   Genes: TPAU_RS10425 and TPAU_RS18045 and TPAU_RS09290 and TPAU_RS19030 and TPAU_RS11165 and TPAU_RS09270 and TPAU_RS02075 and TPAU_RS19025 and TPAU_RS08470 and TPAU_RS13505

162. isopentadecanoyl-lipoteichoic acid synthesis (n=24), linked, N-acetylglucosamine substituted (rxn10313_c0), EC 2.7.8.-
   24 UDP-N-acetylglucosamine + Isopentadecanoyllipoteichoic acid (n=24), linked, unsubstituted ⇌ 24 UDP + Isopentadecanoyllipoteichoic acid (n=24), linked, N-acetyl-D-glucosamine  (cytosol)
   Genes: TPAU_RS06235

163. rxn04132 (rxn04132_c0)
   H2O + 5-Hydroxyisourate → CO2 + H+ + (R)-Allantoin  (cytosol)

164. ATP:5-dehydro-2-deoxy-D-gluconate 6-phosphotransferase (rxn03932_c0)
   ATP + DKH ⇌ ADP + H+ + DKHP  (cytosol)
   Genes: TPAU_RS06870 and TPAU_RS06855

165. isoheptadecanoyl-lipoteichoic acid synthesis (n=24), linked, N-acetylglucosamine substituted (rxn10310_c0), EC 2.7.8.-
   24 UDP-N-acetylglucosamine + Isoheptadecanoyllipoteichoic acid (n=24), linked, unsubstituted ⇌ 24 UDP + Isoheptadecanoyllipoteichoic acid (n=24), linked, N-acetyl-D-glucosamine  (cytosol)
   Genes: TPAU_RS06235

166. FACOAL140(ISO) (rxn05247_c0), EC 6.2.1.3
   ATP + CoA + fa1 → PPi + AMP + fa1coa  (cytosol)
   Genes: TPAU_RS13405 and TPAU_RS21885 and TPAU_RS19180 and TPAU_RS19840 and TPAU_RS14445 and TPAU_RS20530 and TPAU_RS16570 and TPAU_RS06375 and TPAU_RS06895

167. 4-methyl-trans-pent-2-enoyl-ACP:NAD+ oxidoreductase (A-specific) (rxn05445_c0), EC 1.3.1.0
   NADH + H+ + 4-methyl-trans-pent-2-enoyl-ACP → NAD + 4-methyl-pentanoyl-ACP  (cytosol)
   Genes: TPAU_RS10430

168. 4-methyl-pentanoyl-ACP:malonyl-[acyl-carrier-protein] C-acyltransferase (decarboxylating) (rxn05413_c0), EC 2.3.1.0
   Malonyl-acyl-carrierprotein- + 4-methyl-pentanoyl-ACP → CO2 + ACP + 6-methyl-3-oxo-heptanoyl-ACP  (cytosol)
   Genes: TPAU_RS13635 and TPAU_RS12355 and TPAU_RS11170

169. 6-methyl-3-oxo-heptanoyl-ACP:NADP+ oxidoreductase (rxn05414_c0), EC 1.1.1.0
   NADPH + H+ + 6-methyl-3-oxo-heptanoyl-ACP ⇌ NADP + 6-methyl-3-hydroxy-heptanoyl-ACP  (cytosol)
   Genes: TPAU_RS10425 and TPAU_RS09290 and TPAU_RS18045 and TPAU_RS19030 and TPAU_RS11165 and TPAU_RS08470 and TPAU_RS09270 and TPAU_RS02075 and TPAU_RS19025 and TPAU_RS13505

170. 12-methyl-trans-tridec-2-enoyl-ACP:NAD+ oxidoreductase (A-specific) (rxn05449_c0), EC 1.3.1.0
   NADH + H+ + 12-methyl-trans-tridec-2-enoyl-ACP → NAD + 12-methyl-tridecanoyl-ACP  (cytosol)
   Genes: TPAU_RS10430

171. 12-methyl-tridecanoyl-ACP:malonyl-[acyl-carrier-protein] C-acyltransferase (decarboxylating) (rxn05429_c0), EC 2.3.1.0
   Malonyl-acyl-carrierprotein- + 12-methyl-tridecanoyl-ACP → CO2 + ACP + 14-methyl-3-oxo-pentadecanoyl-ACP  (cytosol)
   Genes: TPAU_RS13635 and TPAU_RS12355 and TPAU_RS11170

172. 14-methyl-3-oxo-pentadecanoyl-ACP:NADP+ oxidoreductase (rxn05430_c0), EC 1.1.1.0
   NADPH + H+ + 14-methyl-3-oxo-pentadecanoyl-ACP ⇌ NADP + 14-methyl-3-hydroxy-pentadecanoyl-ACP  (cytosol)
   Genes: TPAU_RS10425 and TPAU_RS18045 and TPAU_RS08470 and TPAU_RS19030 and TPAU_RS09290 and TPAU_RS11165 and TPAU_RS09270 and TPAU_RS02075 and TPAU_RS19025 and TPAU_RS13505

173. Glycerone phosphate phosphohydrolase (alkaline optimum) (rxn00743_c0), EC 3.1.3.1, 3.1.3.2
   H2O + Glycerone-phosphate → Phosphate + Glycerone  (cytosol)
   Genes: TPAU_RS20090 and TPAU_RS07830

174. 4a-hydroxytetrahydrobiopterin hydro-lyase (rxn03236_c0), EC 4.2.1.96
   4a-Hydroxytetrahydrobiopterin ⇌ H2O + Dihydrobiopterin  (cytosol)
   Genes: TPAU_RS04380

175. FACOAL170(ISO) (rxn05252_c0), EC 6.2.1.3
   ATP + CoA + fa11 → PPi + AMP + fa11coa  (cytosol)
   Genes: TPAU_RS13405 and TPAU_RS21885 and TPAU_RS19180 and TPAU_RS19840 and TPAU_RS16570 and TPAU_RS20530 and TPAU_RS14445 and TPAU_RS06375 and TPAU_RS06895

176. stearoyl-lipoteichoic acid synthesis (n=24), linked, N-acetylglucosamine substituted (rxn10309_c0), EC 2.7.8.-
   24 UDP-N-acetylglucosamine + Stearoyllipoteichoic acid (n=24), linked, unsubstituted ⇌ 24 UDP + Stearoyllipoteichoic acid (n=24), linked, N-acetyl-D-glucosamine  (cytosol)
   Genes: TPAU_RS06235

177. FACOAL150(ISO) (rxn05249_c0), EC 6.2.1.3
   ATP + CoA + fa3 → PPi + AMP + fa3coa  (cytosol)
   Genes: TPAU_RS21885 and TPAU_RS13405 and TPAU_RS19180 and TPAU_RS19840 and TPAU_RS16570 and TPAU_RS20530 and TPAU_RS14445 and TPAU_RS06375 and TPAU_RS06895

178. Dihydrolipoamide:NAD+ oxidoreductase (rxn01241_c0), EC 1.8.1.4
   NAD + Dihydrolipoamide ⇌ NADH + H+ + Lipoamide  (cytosol)
   Genes: TPAU_RS04935 and TPAU_RS18375

179. isohexadecanoyl-lipoteichoic acid synthesis (n=24), linked, N-acetylglucosamine substituted (rxn10315_c0), EC 2.7.8.-
   24 UDP-N-acetylglucosamine + Isohexadecanoyllipoteichoic acid (n=24), linked, unsubstituted ⇌ 24 UDP + Isohexadecanoyllipoteichoic acid (n=24), linked, N-acetyl-D-glucosamine  (cytosol)
   Genes: TPAU_RS06235

180. 8-methyl-trans-non-2-enoyl-ACP:NAD+ oxidoreductase (A-specific) (rxn05447_c0), EC 1.3.1.0
   NADH + H+ + 8-methyl-trans-non-2-enoyl-ACP → NAD + 8-methyl-nonanoyl-ACP  (cytosol)
   Genes: TPAU_RS10430

181. 8-methyl-nonanoyl-ACP:malonyl-[acyl-carrier-protein] C-acyltransferase (decarboxylating) (rxn05421_c0), EC 2.3.1.0
   Malonyl-acyl-carrierprotein- + 8-methyl-nonanoyl-ACP → CO2 + ACP + 10-methyl-3-oxo-undecanoyl-ACP  (cytosol)
   Genes: TPAU_RS13635 and TPAU_RS12355 and TPAU_RS11170

182. 10-methyl-3-oxo-undecanoyl-ACP:NADP+ oxidoreductase (rxn05422_c0), EC 1.1.1.0
   NADPH + H+ + 10-methyl-3-oxo-undecanoyl-ACP ⇌ NADP + 10-methyl-3-hydroxy-undecanoyl-ACP  (cytosol)
   Genes: TPAU_RS10425 and TPAU_RS08470 and TPAU_RS18045 and TPAU_RS19030 and TPAU_RS11165 and TPAU_RS09290 and TPAU_RS09270 and TPAU_RS02075 and TPAU_RS19025 and TPAU_RS13505

183. 1,4-alpha-glucan-branching enzyme (rxn05740_c0)
   Phosphate + Glycogen ⇌ Glucose-1-phosphate + glycogen(n-1)  (cytosol)
   Genes: TPAU_RS15330

184. acyl-CoA dehydrogenase (dodecanoyl-CoA) (rxn10013_c0)
   NADH + H+ + (2E)-Dodecenoyl-CoA → NAD + Lauroyl-CoA  (cytosol)
   Genes: TPAU_RS06620 and TPAU_RS05285 and TPAU_RS09255 and TPAU_RS19200 and TPAU_RS12500

185. rxn04133 (rxn04133_c0)
   H2O + 5-Hydroxyisourate → CO2 + H+ + Allantoin  (cytosol)

186. Allantoin amidohydrolase (rxn01748_c0), EC 3.5.2.5
   H2O + Allantoin ⇌ Allantoate  (cytosol)
   Genes: TPAU_RS10145

187. Acetamide amidohydrolase (rxn00231_c0), EC 3.5.1.4
   H2O + Acetamide → NH3 + Acetate  (cytosol)
   Genes: TPAU_RS18255

188. myristoyl-lipoteichoic acid synthesis (n=24), linked, N-acetylglucosamine substituted (rxn10308_c0), EC 2.7.8.-
   24 UDP-N-acetylglucosamine + Myristoyllipoteichoic acid (n=24), linked, unsubstituted ⇌ 24 UDP + Myristoyllipoteichoic acid (n=24), linked, N-acetyl-D-glucosamine  (cytosol)
   Genes: TPAU_RS06235

189. trans-Octodec-2-enoyl-ACP:NAD+ oxidoreductase (A-specific) (rxn05464_c0), EC 1.3.1.0
   NADH + H+ + trans-Octodec-2-enoyl-ACP → NAD + Octodecanoyl-ACP  (cytosol)
   Genes: TPAU_RS10430

190. 2-Methylpropanoyl-CoA:oxygen 2,3-oxidoreductase (rxn01923_c0), EC 1.3.99.2
   O2 + 2 Isobutyryl-CoA → 2 H2O + 2 Methacrylyl-CoA  (cytosol)
   Genes: TPAU_RS12670 and TPAU_RS12675 and TPAU_RS20600

191. isotetradecanoyl-lipoteichoic acid synthesis (n=24), linked, N-acetylglucosamine substituted (rxn10312_c0), EC 2.7.8.-
   24 UDP-N-acetylglucosamine + Isotetradecanoyllipoteichoic acid (n=24), linked, unsubstituted ⇌ 24 UDP + Isotetradecanoyllipoteichoic acid (n=24), linked, N-acetyl-D-glucosamine  (cytosol)
   Genes: TPAU_RS06235

192. palmitoyl-1-acylglycerol-3-phosphate O-acyltransferase (rxn10211_c0), EC 2.3.1.51
   Palmitoyl-CoA + 1-hexadecanoyl-sn-glycerol 3-phosphate → CoA + 1,2-dihexadecanoyl-sn-glycerol 3-phosphate  (cytosol)
   Genes: TPAU_RS16285 and TPAU_RS00795 and TPAU_RS13375 and TPAU_RS14575 and TPAU_RS10120 and TPAU_RS05410

193. stearoyl-cardiolipin synthase (rxn10336_c0)
   2 Phosphatidylglycerol dioctadecanoyl → Glycerol + Stearoylcardiolipin (B. subtilis)  (cytosol)

194. S-Adenosyl-L-methionine hydrolase (rxn00125_c0), EC 3.3.1.2
   H+ + 5-Methylthioadenosine + L-Homoserine → H2O + S-Adenosyl-L-methionine  (cytosol)

195. 2-octaprenylphenol hydroxylase (rxn12225_c0)
   O2 + 2 2-Octaprenylphenol → 2 2-Octaprenyl-6-hydroxyphenol  (cytosol)

196. Adenosine 3',5'-bisphosphate 3'-phosphohydrolase (rxn00137_c0), EC 3.1.3.7
   H2O + Adenosine 3-5-bisphosphate → Phosphate + AMP  (cytosol)

197. 2-octaprenyl-6-methoxyphenol hydroxylase (rxn12224_c0)
   O2 + 2-Octaprenyl-6-methoxyphenol → H2O + 2-Octaprenyl-6-methoxy-1,4-benzoquinone  (cytosol)

198. peptide-methionine:thioredoxin-disulfide S-oxidoreductase (rxn07438_c0), EC 1.8.4.12
   H2O + trdox + Peptide-L-methionine ⇌ trdrd + Peptide-L-methionine (R)-S-oxide  (cytosol)
   Genes: TPAU_RS09480

199. hydrogen peroxide reductase (thioredoxin) (rxn09296_c0), EC 1.11.1.-
   H2O2 + trdrd → 2 H2O + trdox  (cytosol)
   Genes: TPAU_RS21155 and TPAU_RS12490

200. 2-Acetolactate pyruvate-lyase (carboxylating) (rxn02185_c0), EC 2.2.1.6
   TPP + ALCTT ⇌ Pyruvate + 2-Hydroxyethyl-ThPP  (cytosol)
   Genes: TPAU_RS14345 and TPAU_RS14340

201. (S)-2-Aceto-2-hydroxybutanoate pyruvate-lyase (carboxylating) (rxn03194_c0), EC 2.2.1.6
   2-Oxobutyrate + 2-Hydroxyethyl-ThPP ⇌ TPP + 2-Aceto-2-hydroxybutanoate  (cytosol)
   Genes: TPAU_RS14345 and TPAU_RS14340